Pathway: Metabolic pathways - Pleurodeles waltl (Iberian ribbed newt) (part 4 of 12)
KEGG pathway pwl01100
Organism: Pleurodeles waltl (Iberian ribbed newt) (Eukaryotes > Animals > Amphibians > Caudata)
Genes are placed on KEGG's reference pathway by orthology. The organism may not use every step.

## Sulfoglycolipids biosynthesis, ceramide/1-alkyl-2-acylglycerol => sulfatide/seminolipid (module M00067, complete in this genome)
(4) Galactosyl-1-alkyl-2-acylglycerol <=> Seminolipid. 3'-Phosphoadenylyl sulfate + Galactosyl-1-alkyl-2-acylglycerol <=> Adenosine 3',5'-bisphosphate + Seminolipid (R10805, EC 2.8.2.11). Catalysed by galactosylceramide sulfotransferase: 138293896.

## Triacylglycerol biosynthesis (module M00089, complete in this genome)
(1) sn-Glycerol 3-phosphate <=> 1-Acyl-sn-glycerol 3-phosphate. sn-Glycerol 3-phosphate + Acyl-CoA <=> 1-Acyl-sn-glycerol 3-phosphate + CoA (R00851, EC 2.3.1.15). Catalysed by glycerol-3-phosphate O-acyltransferase 1/2: GPAT2 (138265142), GPAM (138300251).
(2) 1-Acyl-sn-glycerol 3-phosphate <=> Phosphatidate. Phosphatidate + CoA <=> 1-Acyl-sn-glycerol 3-phosphate + Acyl-CoA (R02241, EC 2.3.1.51). Catalysed by lysophosphatidate acyltransferase: AGPAT1 (138299173), AGPAT2 (138301292); lysocardiolipin and lysophospholipid acyltransferase: LCLAT1 (138295479); lysophospholipid acyltransferase 1/2: MBOAT1 (138268874), 138284882, MBOAT2 (138296598); lysophosphatidic acid acyltransferase / lysophosphatidylinositol acyltransferase: AGPAT3 (138248925), AGPAT4 (138295891); lysophosphatidiate acyltransferase: AGPAT5 (138296567).
(3) Phosphatidate <=> 1,2-Diacyl-sn-glycerol. Phosphatidate + H2O <=> 1,2-Diacyl-sn-glycerol + Orthophosphate (R02239, EC 3.1.3.4). Catalysed by phospholipid phosphatase: PLPP2 (138267386), PLPP1 (138283902), 138292067, PLPP3 (138293394); phosphatidate phosphatase LPIN: LPIN2 (138282414), LPIN1 (138296629), LPIN3 (138304034).
(4) 1,2-Diacyl-sn-glycerol <=> Triacylglycerol. Triacylglycerol + CoA <=> 1,2-Diacyl-sn-glycerol + Acyl-CoA (R02251, EC 2.3.1.20). Catalysed by diacylglycerol O-acyltransferase 2: DGAT2 (138249787), 138261170, 138265609, MOGAT3 (138268068).

## UDP-GlcNAc biosynthesis, eukaryotes, Fru-6P => UDP-GlcNAc (module M00892, complete in this genome)
(1) D-Fructose 6-phosphate <=> D-Glucosamine 6-phosphate. L-Glutamine + D-Fructose 6-phosphate <=> L-Glutamate + D-Glucosamine 6-phosphate (R00768, EC 2.6.1.16). Catalysed by glutamine---fructose-6-phosphate transaminase (isomerizing): GFPT2 (138245573), 138265964.
(2) D-Glucosamine 6-phosphate <=> N-Acetyl-D-glucosamine 6-phosphate. Acetyl-CoA + D-Glucosamine 6-phosphate <=> CoA + N-Acetyl-D-glucosamine 6-phosphate (R02058, EC 2.3.1.4). Catalysed by glucosamine-phosphate N-acetyltransferase: GNPNAT1 (138273141).
(3) N-Acetyl-D-glucosamine 6-phosphate <=> N-Acetyl-alpha-D-glucosamine 1-phosphate (R08193, EC 5.4.2.3). Catalysed by phosphoacetylglucosamine mutase: PGM3 (138296468).
(4) N-Acetyl-alpha-D-glucosamine 1-phosphate <=> UDP-N-acetyl-alpha-D-glucosamine. UTP + N-Acetyl-alpha-D-glucosamine 1-phosphate <=> Diphosphate + UDP-N-acetyl-alpha-D-glucosamine (R00416, EC 2.7.7.23). Catalysed by UDP-N-acetylglucosamine/UDP-N-acetylgalactosamine diphosphorylase: UAP1 (138292481), UAP1L1 (138301215).

## Proline metabolism (module M00972, complete in this genome)
(1) L-Ornithine <=> L-Glutamate 5-semialdehyde. L-Ornithine + 2-Oxoglutarate <=> L-Glutamate 5-semialdehyde + L-Glutamate (R00667, EC 2.6.1.13). Catalysed by ornithine--oxo-acid transaminase: OAT (138300165).
(2) L-Glutamate 5-semialdehyde <=> (S)-1-Pyrroline-5-carboxylate. L-Glutamate 5-semialdehyde <=> (S)-1-Pyrroline-5-carboxylate + H2O (R03314). Non-enzymatic.
(3) (S)-1-Pyrroline-5-carboxylate <=> L-Proline. L-Proline + NAD+ <=> (S)-1-Pyrroline-5-carboxylate + NADH + H+ (R01248, EC 1.5.1.2). Catalysed by pyrroline-5-carboxylate reductase: PYCR3 (138282883). Alternatively: L-Proline + NADP+ <=> (S)-1-Pyrroline-5-carboxylate + NADPH + H+ (R01251, EC 1.5.1.2). Catalysed by pyrroline-5-carboxylate reductase: PYCR3.
(4) L-Proline <=> (S)-1-Pyrroline-5-carboxylate. L-Proline + Quinone <=> (S)-1-Pyrroline-5-carboxylate + Hydroquinone (R01253, EC 1.5.5.2). Catalysed by proline dehydrogenase: PRODH (138303555).

## GPI-anchor remodeling (module M00983, complete in this genome)
(1) C22970 <=> C22971. C22970 + H2O <=> C22971 + Hexadecanoic acid (R13398, EC 3.-.-.-). Catalysed by GPI inositol-deacylase: PGAP1 (138285635).
(2) C22971 <=> C22963. C22971 + H2O <=> C22963 + Ethanolamine phosphate (R13399, EC 3.1.-.-). Catalysed by ethanolamine phosphate phosphodiesterase: MPPE1 (138282341).
(3) C22963 <=> C22964. C22963 + H2O <=> C22964 + Unsaturated fatty acid (R13394, EC 3.1.1.-). Catalysed by post-GPI attachment to proteins factor 3: PGAP3 (138299280).
(4) C22964 <=> C22965. C22964 + Stearoyl-CoA <=> C22965 + CoA (R13396, EC 2.3.1.-). Catalysed by post-GPI attachment to proteins factor 2: PGAP2 (138249710).

## Serine biosynthesis, glycerate-3P => serine (module M00020, complete in this genome)
(1) 3-Phospho-D-glycerate <=> 3-Phosphonooxypyruvate. 3-Phospho-D-glycerate + NAD+ <=> 3-Phosphonooxypyruvate + NADH + H+ (R01513, EC 1.1.1.95). Catalysed by D-3-phosphoglycerate dehydrogenase / 2-oxoglutarate reductase: PHGDH (138304338).
(2) 3-Phosphonooxypyruvate <=> O-Phospho-L-serine. O-Phospho-L-serine + 2-Oxoglutarate <=> 3-Phosphonooxypyruvate + L-Glutamate (R04173, EC 2.6.1.52). Catalysed by phosphoserine aminotransferase: PSAT1 (138288534).
(3) O-Phospho-L-serine <=> L-Serine. O-Phospho-L-serine + H2O <=> L-Serine + Orthophosphate (R00582, EC 3.1.3.3). Catalysed by phosphoserine phosphatase: PSPH (138286558).

## GABA (gamma-Aminobutyrate) shunt (module M00027, complete in this genome)
(1) L-Glutamate <=> 4-Aminobutanoate. L-Glutamate <=> 4-Aminobutanoate + CO2 (R00261, EC 4.1.1.15). Catalysed by glutamate decarboxylase: GAD2 (138261849), 138268696, GAD1 (138285418).
(2) 4-Aminobutanoate <=> Succinate semialdehyde. 4-Aminobutanoate + 2-Oxoglutarate <=> Succinate semialdehyde + L-Glutamate (R01648, EC 2.6.1.19). Catalysed by 4-aminobutyrate aminotransferase / (S)-3-amino-2-methylpropionate transaminase: ABAT (138261524).
(3) Succinate semialdehyde <=> Succinate. Succinate semialdehyde + NAD+ + H2O <=> Succinate + NADH + H+ (R00713, EC 1.2.1.24). Catalysed by succinate-semialdehyde dehydrogenase: ALDH5A1 (138268776).

## C10-C20 isoprenoid biosynthesis, non-plant eukaryotes (module M00367, complete in this genome)
(1) Dimethylallyl diphosphate + Isopentenyl diphosphate <=> Geranyl diphosphate. Dimethylallyl diphosphate + Isopentenyl diphosphate <=> Diphosphate + Geranyl diphosphate (R01658, EC 2.5.1.1). Catalysed by farnesyl diphosphate synthase: FDPS (138268617); geranylgeranyl diphosphate synthase, type III: GGPS1 (138266978), 138296011.
(2) Geranyl diphosphate + Isopentenyl diphosphate <=> trans,trans-Farnesyl diphosphate. Geranyl diphosphate + Isopentenyl diphosphate <=> Diphosphate + trans,trans-Farnesyl diphosphate (R02003, EC 2.5.1.10). Catalysed by farnesyl diphosphate synthase: FDPS; geranylgeranyl diphosphate synthase, type III: GGPS1, 138296011.
(3) trans,trans-Farnesyl diphosphate + Isopentenyl diphosphate <=> Geranylgeranyl diphosphate. trans,trans-Farnesyl diphosphate + Isopentenyl diphosphate <=> Diphosphate + Geranylgeranyl diphosphate (R02061, EC 2.5.1.29). Catalysed by geranylgeranyl diphosphate synthase, type III: GGPS1, 138296011.

## Inositol phosphate metabolism, Ins(1,3,4)P3 => phytate (module M00132, complete in this genome)
(1) 1D-myo-Inositol 1,3,4-trisphosphate <=> 1D-myo-Inositol 1,3,4,6-tetrakisphosphate. ATP + 1D-myo-Inositol 1,3,4-trisphosphate <=> ADP + 1D-myo-Inositol 1,3,4,6-tetrakisphosphate (R03429, EC 2.7.1.159). Catalysed by inositol-1,3,4-trisphosphate 5/6-kinase / inositol-tetrakisphosphate 1-kinase: 138259284, ITPK1 (138260081).
(2) 1D-myo-Inositol 1,3,4,6-tetrakisphosphate <=> 1D-myo-Inositol 1,3,4,5,6-pentakisphosphate. ATP + 1D-myo-Inositol 1,3,4,6-tetrakisphosphate <=> ADP + 1D-myo-Inositol 1,3,4,5,6-pentakisphosphate (R03478, EC 2.7.1.140). Catalysed by inositol-polyphosphate multikinase: IPMK (138300987).
(3) 1D-myo-Inositol 1,3,4,5,6-pentakisphosphate <=> Phytic acid. Phytic acid + ADP <=> 1D-myo-Inositol 1,3,4,5,6-pentakisphosphate + ATP (R05202, EC 2.7.1.158). Catalysed by inositol-pentakisphosphate 2-kinase: IPPK (138259154).

## Glycosaminoglycan biosynthesis, chondroitin sulfate backbone (module M00058, complete in this genome)
(1) (Gal)2 (GlcA)1 (Xyl)1 (Ser)1 <=> (Gal)2 (GalNAc)1 (GlcA)1 (Xyl)1 (Ser)1. UDP-N-acetyl-D-galactosamine + G00157 <=> UDP + G00158 (R05929, EC 2.4.1.174). Catalysed by chondroitin sulfate N-acetylgalactosaminyltransferase 1/2: 138283914, CSGALNACT2 (138300605).
(2) (Gal)2 (GalNAc)1 (GlcA)1 (Xyl)1 (Ser)1 <=> (Gal)2 (GalNAc)1 (GlcA)2 (Xyl)1 (Ser)1. UDP-D-glucuronate + G00158 <=> UDP + G00159 (R05931, EC 2.4.1.226). Catalysed by chondroitin polymerizing factor: CHPF (138286700); chondroitin sulfate synthase: CHSY1 (138284247), CHSY3 (138286897).
(3) (Gal)2 (GalNAc)1 (GlcA)2 (Xyl)1 (Ser)1 <=> (Gal)2 (GalNAc)2 (GlcA)2 (Xyl)1 (Ser)1. UDP-N-acetyl-D-galactosamine + G00159 <=> UDP + G00160 (R05932, EC 2.4.1.175). Catalysed by chondroitin polymerizing factor: CHPF; chondroitin sulfate synthase: CHSY1, CHSY3.

## Glycosaminoglycan biosynthesis, heparan sulfate backbone (module M00059, complete in this genome)
(1) (Gal)2 (GlcA)1 (Xyl)1 (Ser)1 <=> (Gal)2 (GlcA)1 (GlcNAc)1 (Xyl)1 (Ser)1. UDP-N-acetyl-D-glucosamine + G00157 <=> UDP + G00162 (R05930, EC 2.4.1.223). Catalysed by alpha-1,4-N-acetylglucosaminyltransferase EXTL2: EXTL2 (138293141); alpha-1,4-N-acetylglucosaminyltransferase EXTL3: EXTL3 (138295460).
(2) (Gal)2 (GlcA)1 (GlcNAc)1 (Xyl)1 (Ser)1 <=> (Gal)2 (GlcA)2 (GlcNAc)1 (Xyl)1 (Ser)1. UDP-D-glucuronate + G00162 <=> UDP + G00163 (R05935, EC 2.4.1.225). Catalysed by glucuronyl/N-acetylglucosaminyl transferase EXT1: EXT1 (138282773), 138295359; glucuronyl/N-acetylglucosaminyl transferase EXT2: EXT2 (138283745).
(3) (Gal)2 (GlcA)2 (GlcNAc)1 (Xyl)1 (Ser)1 <=> (Gal)2 (GlcA)2 (GlcNAc)2 (Xyl)1 (Ser)1. UDP-N-acetyl-D-glucosamine + G00163 <=> UDP + G00164 (R05936, EC 2.4.1.224). Catalysed by alpha-1,4-N-acetylglucosaminyltransferase EXTL3: EXTL3.

## Catecholamine biosynthesis, tyrosine => dopamine => noradrenaline => adrenaline (module M00042, complete in this genome)
(1) L-Tyrosine <=> 3,4-Dihydroxy-L-phenylalanine. Reaction R00731 or R01815. No gene is listed for this step.
(2) 3,4-Dihydroxy-L-phenylalanine <=> Dopamine. 3,4-Dihydroxy-L-phenylalanine <=> Dopamine + CO2 (R02080, EC 4.1.1.28). Catalysed by aromatic-L-amino-acid/L-tryptophan decarboxylase: DDC.
(3) Dopamine <=> L-Noradrenaline. Dopamine + 2 Ascorbate + Oxygen <=> L-Noradrenaline + 2 Monodehydroascorbate + H2O (R02535, EC 1.14.17.1). Catalysed by dopamine beta-monooxygenase: DBH (138301803).
(4) L-Noradrenaline <=> L-Adrenaline. S-Adenosyl-L-methionine + L-Noradrenaline <=> S-Adenosyl-L-homocysteine + L-Adrenaline (R02533, EC 2.1.1.28). Catalysed by phenylethanolamine N-methyltransferase: PNMT (138299281).

## Proline biosynthesis, glutamate => proline (module M00015, complete in this genome)
(1) L-Glutamate <=> L-Glutamyl 5-phosphate. ATP + L-Glutamate <=> ADP + L-Glutamyl 5-phosphate (R00239, EC 2.7.2.11). Catalysed by delta-1-pyrroline-5-carboxylate synthetase: ALDH18A1 (138300386).
(2) L-Glutamyl 5-phosphate <=> L-Glutamate 5-semialdehyde. L-Glutamate 5-semialdehyde + Orthophosphate + NADP+ <=> L-Glutamyl 5-phosphate + NADPH + H+ (R03313, EC 1.2.1.41). Catalysed by delta-1-pyrroline-5-carboxylate synthetase: ALDH18A1.
(3) L-Glutamate 5-semialdehyde <=> (S)-1-Pyrroline-5-carboxylate. L-Glutamate 5-semialdehyde <=> (S)-1-Pyrroline-5-carboxylate + H2O (R03314). Non-enzymatic.
(4) (S)-1-Pyrroline-5-carboxylate <=> L-Proline. Reaction R01251 (PYCR3), as in step 3 of module M00972.

## Acylglycerol degradation (module M00098, complete in this genome)
(1) Triacylglycerol <=> 1,2-Diacyl-sn-glycerol. Triacylglycerol + H2O <=> 1,2-Diacyl-sn-glycerol + Fatty acid (R02250, EC 3.1.1.3). Catalysed by bile salt-stimulated lipase: CEL (138299110), 138301467; patatin-like phospholipase domain-containing protein 3: 138287664; pancreatic triacylglycerol lipase: 138300223; pancreatic lipase-related protein 1: 138301693; patatin-like phospholipase domain-containing protein 2: PNPLA2 (138284391); hepatic triacylglycerol lipase: LIPC (138283888); endothelial lipase: LIPG (138276805).
(2) 1,2-Diacyl-sn-glycerol <=> 1-Acylglycerol. 1,2-Diacyl-sn-glycerol + H2O <=> 1-Acylglycerol + Fatty acid (R02687, EC 3.1.1.3). Catalysed by bile salt-stimulated lipase: CEL, 138301467; patatin-like phospholipase domain-containing protein 3: 138287664; pancreatic triacylglycerol lipase: 138300223; pancreatic lipase-related protein 1: 138301693; patatin-like phospholipase domain-containing protein 2: PNPLA2; hepatic triacylglycerol lipase: LIPC; endothelial lipase: LIPG.
(3) 1-Acylglycerol <=> Glycerol. 1-Acylglycerol + H2O <=> Glycerol + Fatty acid (R01351, EC 3.1.1.23). Catalysed by acylglycerol lipase: MGLL (138258923).

## Propanoyl-CoA metabolism, propanoyl-CoA => succinyl-CoA (module M00741, complete in this genome)
(1) Propanoyl-CoA <=> (S)-Methylmalonyl-CoA. ATP + Propanoyl-CoA + HCO3- <=> ADP + Orthophosphate + (S)-Methylmalonyl-CoA (R01859, EC 6.4.1.3). Catalysed by propionyl-CoA carboxylase alpha subunit: PCCA (138250313); propionyl-CoA carboxylase beta subunit: PCCB (138265641).
(2) (S)-Methylmalonyl-CoA <=> (R)-Methylmalonyl-CoA. (R)-Methylmalonyl-CoA <=> (S)-Methylmalonyl-CoA (R02765, EC 5.1.99.1). Catalysed by methylmalonyl-CoA/ethylmalonyl-CoA epimerase: MCEE (138284028).
(3) (R)-Methylmalonyl-CoA <=> Succinyl-CoA (R00833, EC 5.4.99.2). Catalysed by methylmalonyl-CoA mutase: MMUT (138296714).

## Betaine biosynthesis, choline => betaine (module M00555, complete in this genome)
(1) Choline <=> Betaine aldehyde. Choline + Acceptor <=> Betaine aldehyde + Reduced acceptor (R01025, EC 1.1.99.1). Catalysed by choline dehydrogenase: CHDH (138259032).
(2) Betaine aldehyde <=> Betaine. Betaine aldehyde + NAD+ + H2O <=> Betaine + NADH + 2 H+ (R02565, EC 1.2.1.8). Catalysed by aldehyde dehydrogenase family 7 member A1: ALDH7A1. Alternatively: Betaine aldehyde + NADP+ + H2O <=> Betaine + NADPH + 2 H+ (R02566, EC 1.2.1.8). Catalysed by aldehyde dehydrogenase family 7 member A1: ALDH7A1.

## Glycosphingolipid biosynthesis, ganglio series, LacCer => GT3 (module M00069, complete in this genome)
(1) Lactosylceramide <=> GM3. CMP-N-acetylneuraminate + Lactosylceramide <=> CMP + GM3 (R05937, EC 2.4.3.9). Catalysed by lactosylceramide alpha-2,3-sialyltransferase (sialyltransferase 9): ST3GAL5 (138249962).
(2) GM3 <=> GD3. CMP-N-acetylneuraminate + GM3 <=> CMP + GD3 (R05940, EC 2.4.3.8). Catalysed by alpha-N-acetylneuraminate alpha-2,8-sialyltransferase (sialyltransferase 8A): ST8SIA1 (138287762).
(3) GD3 <=> GT3. CMP-N-acetylneuraminate + GD3 <=> CMP + GT3 (R05947, EC 2.4.3.8). Catalysed by alpha-N-acetyl-neuraminate alpha-2,8-sialyltransferase (sialyltransferase 8E): ST8SIA5 (138272874); alpha-N-acetylneuraminate alpha-2,8-sialyltransferase (sialyltransferase 8A): ST8SIA1.

## Phosphatidylcholine (PC) biosynthesis, choline => PC (module M00090, complete in this genome)
(1) Choline <=> Choline phosphate. ATP + Choline <=> ADP + Choline phosphate (R01021, EC 2.7.1.32). Catalysed by choline/ethanolamine kinase: CHKA (138284360), CHKB (138288165).
(2) Choline phosphate <=> CDP-choline. CTP + Choline phosphate <=> Diphosphate + CDP-choline (R01890, EC 2.7.7.15). Catalysed by choline-phosphate cytidylyltransferase: PCYT1B (138250217), PCYT1A (138265240).
(3) CDP-choline <=> Phosphatidylcholine. CDP-choline + 1,2-Diacyl-sn-glycerol <=> CMP + Phosphatidylcholine (R01321, EC 2.7.8.2). Catalysed by diacylglycerol cholinephosphotransferase: CHPT1 (138287972); choline/ethanolamine phosphotransferase: CEPT1 (138300097).

## Phosphatidylcholine (PC) biosynthesis, PE => PC (module M00091, complete in this genome)
(1) Phosphatidylethanolamine <=> Phosphatidyl-N-methylethanolamine. S-Adenosyl-L-methionine + Phosphatidylethanolamine <=> S-Adenosyl-L-homocysteine + Phosphatidyl-N-methylethanolamine (R02056, EC 2.1.1.17). Catalysed by phosphatidylethanolamine/phosphatidyl-N-methylethanolamine N-methyltransferase: PEMT (138261277).
(2) Phosphatidyl-N-methylethanolamine <=> Phosphatidyl-N-dimethylethanolamine. S-Adenosyl-L-methionine + Phosphatidyl-N-methylethanolamine <=> S-Adenosyl-L-homocysteine + Phosphatidyl-N-dimethylethanolamine (R03424, EC 2.1.1.71). Catalysed by phosphatidylethanolamine/phosphatidyl-N-methylethanolamine N-methyltransferase: PEMT.
(3) Phosphatidyl-N-dimethylethanolamine <=> Phosphatidylcholine. S-Adenosyl-L-methionine + Phosphatidyl-N-dimethylethanolamine <=> S-Adenosyl-L-homocysteine + Phosphatidylcholine (R01320, EC 2.1.1.71). Catalysed by phosphatidylethanolamine/phosphatidyl-N-methylethanolamine N-methyltransferase: PEMT.

## Glycogen biosynthesis, glucose-1P => glycogen/starch (module M00854, complete in this genome)
(1) D-Glucose 1-phosphate <=> UDP-glucose. Reaction R00289 (138259915, UGP2), as in step 1 of module M00129.
(2) UDP-glucose <=> Amylose. UDP-glucose + Amylose <=> UDP + Amylose (R00292, EC 2.4.1.11). Catalysed by glycogen synthase: GYS1 (138246343), GYS2 (138287757); glycogenin: GYG2 (138250327), GYG1 (138265568).
(3) From the substrate of step 1: D-Glucose 1-phosphate <=> ADP-glucose. Reaction R00948. No gene is listed for this step.
(4) ADP-glucose <=> Amylose. Reaction R02421. No gene is listed for this step.
(5) Amylose <=> Starch (R02110, EC 2.4.1.18). Catalysed by 1,4-alpha-glucan branching enzyme: GBE1 (138249908).

## Lipoic acid biosynthesis, animals and bacteria, octanoyl-ACP => dihydrolipoyl-H => dihydrolipoyl-E2 (module M00883, complete in this genome)
(1) Octanoyl-[acp] <=> [Glycine cleavage system H]-N6-octanoyl-L-lysine. Octanoyl-[acp] + Glycine cleavage system H <=> [Glycine cleavage system H]-N6-octanoyl-L-lysine + Acyl-carrier protein (R12428, EC 2.3.1.181). Catalysed by lipoyl(octanoyl) transferase 2: LIPT2 (138249745).
(2) [Glycine cleavage system H]-N6-octanoyl-L-lysine <=> Dihydrolipoylprotein. [Glycine cleavage system H]-N6-octanoyl-L-lysine + [Fe-S] cluster scaffold protein carrying a [4Fe-4S]2+ cluster + 2 S-Adenosyl-L-methionine + 2 Reduced [2Fe-2S] ferredoxin + 8 H+ <=> Dihydrolipoylprotein + [Fe-S] cluster scaffold protein + 2 Hydrogen sulfide + 4 Fe2+ + 2 L-Methionine + 2 5'-Deoxyadenosine + 2 Oxidized [2Fe-2S] ferredoxin (R12424, EC 2.8.1.8). Catalysed by lipoyl synthase: LIAS (138247391).
(3) Dihydrolipoylprotein <=> Enzyme N6-(dihydrolipoyl)lysine. Dihydrolipoylprotein + Lipoyl-carrier protein E2 <=> Glycine cleavage system H + Enzyme N6-(dihydrolipoyl)lysine (R12432, EC 2.3.1.204). Catalysed by lipoyltransferase 1: LIPT1 (138250022).

## Betaine metabolism, animals, betaine => glycine (module M00974, complete in this genome)
(1) Betaine <=> N,N-Dimethylglycine. Betaine + L-Homocysteine <=> N,N-Dimethylglycine + L-Methionine (R02821, EC 2.1.1.5). Catalysed by betaine-homocysteine S-methyltransferase: 138284475.
(2) N,N-Dimethylglycine <=> Sarcosine. N,N-Dimethylglycine + Tetrahydrofolate + Electron-transferring flavoprotein <=> Sarcosine + 5,10-Methylenetetrahydrofolate + Reduced electron-transferring flavoprotein (R01565, EC 1.5.8.4). Catalysed by dimethylglycine dehydrogenase: DMGDH (138284480).
(3) Sarcosine <=> Glycine. Sarcosine + Tetrahydrofolate + Electron-transferring flavoprotein <=> Glycine + 5,10-Methylenetetrahydrofolate + Reduced electron-transferring flavoprotein (R00611, EC 1.5.8.3). Catalysed by sarcosine dehydrogenase: SARDH (138301268).

## GDP-Man biosynthesis, Man => GDP-Man (module M01015, complete in this genome)
(1) D-Mannose <=> D-Mannose 6-phosphate. ATP + D-Mannose <=> ADP + D-Mannose 6-phosphate (R01326, EC 2.7.1.1). Catalysed by hexokinase: HK2, HK1, HK3.
(2) D-Mannose 6-phosphate <=> D-Mannose 1-phosphate (R01818, EC 5.4.2.8). Catalysed by phosphomannomutase: PMM2 (138261523), PMM1 (138292572).
(3) D-Mannose 1-phosphate <=> GDP-mannose. GTP + D-Mannose 1-phosphate <=> Diphosphate + GDP-mannose (R00885, EC 2.7.7.13). Catalysed by mannose-1-phosphate guanylyltransferase: GMPPB (138259262), GMPPA (138286680).

## Lactosylceramide biosynthesis (module M00066, complete in this genome)
(1) N-Acylsphingosine <=> Glucosylceramide. UDP-glucose + N-Acylsphingosine <=> UDP + Glucosylceramide (R01497, EC 2.4.1.80). Catalysed by ceramide glucosyltransferase: UGCG (138299971).
(2) Glucosylceramide <=> Lactosylceramide. Glucosylceramide + UDP-alpha-D-galactose <=> Lactosylceramide + UDP (R03354, EC 2.4.1.274). Catalysed by beta-1,4-galactosyltransferase 6: B4GALT6 (138282470).

## Creatine pathway (module M00047, complete in this genome)
(1) L-Arginine <=> Guanidinoacetate. Reaction R00565. No gene is listed for this step.
(2) Guanidinoacetate <=> Creatine. S-Adenosyl-L-methionine + Guanidinoacetate <=> S-Adenosyl-L-homocysteine + Creatine (R01883, EC 2.1.1.2). Catalysed by guanidinoacetate N-methyltransferase: GAMT (138267526).
(3) Creatine <=> Phosphocreatine. ATP + Creatine <=> ADP + Phosphocreatine (R01881, EC 2.7.3.2). Catalysed by creatine kinase: CKB (138259499), 138284144; creatine kinase M-type: CKM (138259853).
(4) Phosphocreatine <=> Creatinine. Phosphocreatine <=> Creatinine + Orthophosphate (R07420). Non-enzymatic.

## Glutathione biosynthesis, glutamate => glutathione (module M00118, complete in this genome)
(1) L-Glutamate <=> gamma-L-Glutamyl-L-cysteine. ATP + L-Glutamate + L-Cysteine <=> ADP + Orthophosphate + gamma-L-Glutamyl-L-cysteine (R00894, EC 6.3.2.2). Catalysed by glutamate---cysteine ligase catalytic subunit: GCLC (138296559); glutamate---cysteine ligase regulatory subunit: GCLM (138292695).
(2) gamma-L-Glutamyl-L-cysteine <=> Glutathione. ATP + gamma-L-Glutamyl-L-cysteine + Glycine <=> ADP + Orthophosphate + Glutathione (R00497, EC 6.3.2.3). Catalysed by glutathione synthase: 138274853.

## Cholecalciferol biosynthesis (module M00103, complete in this genome)
(1) 7-Dehydrocholesterol <=> Vitamin D3. 7-Dehydrocholesterol + hn <=> Vitamin D3 (R03311). Non-enzymatic.
(2) Vitamin D3 <=> Calcidiol. Calcidiol + [Oxidized NADPH---hemoprotein reductase] + H2O <=> Vitamin D3 + [Reduced NADPH---hemoprotein reductase] + Oxygen (R03611, EC 1.14.14.24). Catalysed by vitamin D 25-hydroxylase: CYP2R1 (138284657).
(3) Calcidiol <=> Calcitriol. Calcidiol + 2 Reduced adrenal ferredoxin + 2 H+ + Oxygen <=> Calcitriol + Oxidized adrenal ferredoxin + H2O (R03610, EC 1.14.15.18). Catalysed by calcidiol 1-monooxygenase (25-hydroxyvitamin D3 1alpha-hydroxylase): CYP27B1 (138292362).

## Sphingosine degradation (module M00100, complete in this genome)
(1) Sphingosine <=> Sphingosine 1-phosphate. Sphingosine + ATP <=> Sphingosine 1-phosphate + ADP (R01926, EC 2.7.1.91). Catalysed by sphingosine kinase: SPHK1 (138246046), SPHK2 (138246236).
(2) Sphingosine 1-phosphate <=> Ethanolamine phosphate. Sphingosine 1-phosphate <=> Ethanolamine phosphate + Hexadecenal (R06516, EC 4.1.2.27). Catalysed by sphinganine-1-phosphate aldolase: SGPL1 (138300799).

## Glycosphingolipid biosynthesis, lacto-series, LacCer => Lc4Cer (module M00070, complete in this genome)
(1) Lactosylceramide <=> Lc3Cer. UDP-N-acetyl-D-glucosamine + Lactosylceramide <=> UDP + Lc3Cer (R05971, EC 2.4.1.206). Catalysed by beta-1,3-N-acetylglucosaminyltransferase 5: B3GNT5 (138265415).
(2) Lc3Cer <=> Lc4Cer. UDP-D-galactose + Lc3Cer <=> UDP + Lc4Cer (R06006, EC 2.4.1.86). Catalysed by beta-1,3-galactosyltransferase 5: B3GALT5 (138248730); beta-1,3-galactosyltransferase 1: B3GALT1 (138285394); beta-1,3-galactosyltransferase 2: 138296831, 138296833.

## Glycogen degradation, glycogen => glucose-6P (module M00855, complete in this genome)
(1) Starch <=> D-Glucose 1-phosphate. Starch + Orthophosphate <=> Amylose + D-Glucose 1-phosphate (R02111, EC 2.4.1.1). Catalysed by glycogen phosphorylase: PYGM (138259978), PYGL (138260301), PYGB (138296186); glycogen debranching enzyme: AGL (138293124).
(2) D-Glucose 1-phosphate <=> D-Glucose 6-phosphate (R08639, EC 5.4.2.2). Catalysed by phosphoglucomutase: PGM1 (138293347).

## Bile acid biosynthesis, cholesterol => cholate/chenodeoxycholate (module M00104, partly present)
(1) Cholesterol <=> 7alpha-Hydroxycholesterol. Reaction R01463. No gene is listed for this step.
(2) 7alpha-Hydroxycholesterol <=> 7alpha-Hydroxycholest-4-en-3-one. 7alpha-Hydroxycholesterol + NAD+ <=> 7alpha-Hydroxycholest-4-en-3-one + NADH + H+ (R04263, EC 1.1.1.181). Catalysed by cholest-5-ene-3beta,7alpha-diol 3beta-dehydrogenase: 138286566, HSD3B7 (138304260).
(3) 7alpha-Hydroxycholest-4-en-3-one <=> 4-Cholesten-7alpha,12alpha-diol-3-one. Reaction R04826. No gene is listed for this step.
(4) 4-Cholesten-7alpha,12alpha-diol-3-one <=> 7alpha,12alpha-Dihydroxy-5beta-cholestan-3-one. Reaction R04823. No gene is listed for this step.
(5) 7alpha,12alpha-Dihydroxy-5beta-cholestan-3-one <=> 3alpha,7alpha,12alpha-Trihydroxy-5beta-cholestane. 3alpha,7alpha,12alpha-Trihydroxy-5beta-cholestane + NAD+ <=> 7alpha,12alpha-Dihydroxy-5beta-cholestan-3-one + NADH + H+ (R04824, EC 1.1.1.50). Catalysed by 3alpha-hydroxysteroid 3-dehydrogenase / chlordecone reductase: 138287511, 138287512. Alternatively: 3alpha,7alpha,12alpha-Trihydroxy-5beta-cholestane + NADP+ <=> 7alpha,12alpha-Dihydroxy-5beta-cholestan-3-one + NADPH + H+ (R04825, EC 1.1.1.50). Catalysed by 3alpha-hydroxysteroid 3-dehydrogenase / chlordecone reductase: 138287511, 138287512.
(6) 3alpha,7alpha,12alpha-Trihydroxy-5beta-cholestane <=> 3alpha,7alpha,12alpha,26-Tetrahydroxy-5beta-cholestane. Reaction R04807. No gene is listed for this step.
(7) 3alpha,7alpha,12alpha,26-Tetrahydroxy-5beta-cholestane <=> 3alpha,7alpha,12alpha-Trihydroxy-5beta-cholestan-26-al. Reaction R08759. No gene is listed for this step.
(8) 3alpha,7alpha,12alpha-Trihydroxy-5beta-cholestan-26-al <=> 3alpha,7alpha,12alpha-Trihydroxy-5beta-cholestanoate. Reaction R08761. No gene is listed for this step.
(9) 3alpha,7alpha,12alpha-Trihydroxy-5beta-cholestanoate <=> (25R)-3alpha,7alpha,12alpha-Trihydroxy-5beta-cholestan-26-oyl-CoA. Reaction R08733. No gene is listed for this step.
(10) (25R)-3alpha,7alpha,12alpha-Trihydroxy-5beta-cholestan-26-oyl-CoA <=> (25S)-3alpha,7alpha,12alpha-Trihydroxy-5beta-cholestan-26-oyl-CoA (R08734, EC 5.1.99.4). Catalysed by alpha-methylacyl-CoA racemase: AMACR (138282730).
(11) (25S)-3alpha,7alpha,12alpha-Trihydroxy-5beta-cholestan-26-oyl-CoA <=> (24E)-3alpha,7alpha,12alpha-Trihydroxy-5beta-cholest-24-enoyl-CoA. Reaction R08735 (ACOX2), as in step 1 of module M00862.
(12) (24E)-3alpha,7alpha,12alpha-Trihydroxy-5beta-cholest-24-enoyl-CoA <=> (24R,25R)-3alpha,7alpha,12alpha,24-Tetrahydroxy-5beta-cholestanoyl-CoA. Reaction R04813 (HSD17B4), as in step 2 of module M00862.
(13) (24R,25R)-3alpha,7alpha,12alpha,24-Tetrahydroxy-5beta-cholestanoyl-CoA <=> 3alpha,7alpha,12alpha-Trihydroxy-5beta-24-oxocholestanoyl-CoA. Reaction R04812 (HSD17B4), as in step 3 of module M00862.
(14) 3alpha,7alpha,12alpha-Trihydroxy-5beta-24-oxocholestanoyl-CoA <=> Choloyl-CoA. Reaction R03719 (SCP2), as in step 4 of module M00862.
(15) Choloyl-CoA <=> Cholic acid. Choloyl-CoA + H2O <=> Cholic acid + CoA (R07296, EC 3.1.2.27). Catalysed by acyl-CoA thioesterase 8: ACOT8 (138303930).
(16) From the product of step 2: 7alpha-Hydroxycholest-4-en-3-one <=> 7alpha-Hydroxy-5beta-cholestan-3-one. Reaction R04817. No gene is listed for this step.
(17) 7alpha-Hydroxy-5beta-cholestan-3-one <=> 3alpha,7alpha-Dihydroxy-5beta-cholestane. 3alpha,7alpha-Dihydroxy-5beta-cholestane + NAD+ <=> 7alpha-Hydroxy-5beta-cholestan-3-one + NADH + H+ (R04818, EC 1.1.1.50). Catalysed by 3alpha-hydroxysteroid 3-dehydrogenase / chlordecone reductase: 138287511, 138287512. Alternatively: 3alpha,7alpha-Dihydroxy-5beta-cholestane + NADP+ <=> 7alpha-Hydroxy-5beta-cholestan-3-one + NADPH + H+ (R04819, EC 1.1.1.50). Catalysed by 3alpha-hydroxysteroid 3-dehydrogenase / chlordecone reductase: 138287511, 138287512.
(18) 3alpha,7alpha-Dihydroxy-5beta-cholestane <=> 3alpha,7alpha,26-Trihydroxy-5beta-cholestane. Reaction R04806. No gene is listed for this step.
(19) 3alpha,7alpha,26-Trihydroxy-5beta-cholestane <=> 3alpha,7alpha-Dihydroxy-5beta-cholestan-26-al. Reaction R08758. No gene is listed for this step.
(20) 3alpha,7alpha-Dihydroxy-5beta-cholestan-26-al <=> 3alpha,7alpha-Dihydroxy-5beta-cholestanate. Reaction R08760. No gene is listed for this step.
(21) 3alpha,7alpha-Dihydroxy-5beta-cholestanate <=> (25R)-3alpha,7alpha-Dihydroxy-5beta-cholestanoyl-CoA. Reaction R08738. No gene is listed for this step.
(22) (25R)-3alpha,7alpha-Dihydroxy-5beta-cholestanoyl-CoA <=> (25S)-3alpha,7alpha-Dihydroxy-5beta-cholestanoyl-CoA (R08739, EC 5.1.99.4). Catalysed by alpha-methylacyl-CoA racemase: AMACR.
(23) (25S)-3alpha,7alpha-Dihydroxy-5beta-cholestanoyl-CoA <=> (24E)-3alpha,7alpha-Dihydroxy-5beta-cholest-24-enoyl-CoA. Reaction R08740 (ACOX2), as in step 5 of module M00862.
(24) (24E)-3alpha,7alpha-Dihydroxy-5beta-cholest-24-enoyl-CoA <=> (24R,25R)-3alpha,7alpha,24-Trihydroxy-5beta-cholestanoyl-CoA. Reaction R04809 (HSD17B4), as in step 6 of module M00862.
(25) (24R,25R)-3alpha,7alpha,24-Trihydroxy-5beta-cholestanoyl-CoA <=> 3alpha,7alpha-Dihydroxy-5beta-24-oxocholestanoyl-CoA. Reaction R04810 (HSD17B4), as in step 7 of module M00862.
(26) 3alpha,7alpha-Dihydroxy-5beta-24-oxocholestanoyl-CoA <=> Chenodeoxycholoyl-CoA. Reaction R04811 (SCP2), as in step 8 of module M00862.
(27) Chenodeoxycholoyl-CoA <=> Chenodeoxycholate. Chenodeoxycholate + CoA <=> Chenodeoxycholoyl-CoA + H2O (R03974, EC 3.1.2.27). Catalysed by acyl-CoA thioesterase 8: ACOT8.

## Reductive pentose phosphate cycle (Calvin cycle) (module M00165, partly present)
(1) CO2 + D-Ribulose 1,5-bisphosphate <=> 3-Phospho-D-glycerate. Reaction R00024. No gene is listed for this step.
(2) 3-Phospho-D-glycerate <=> 3-Phospho-D-glyceroyl phosphate. Reaction R01512 (PGK1), as in step 7 of module M00001.
(3) 3-Phospho-D-glyceroyl phosphate <=> D-Glyceraldehyde 3-phosphate. Reaction R01061 (138303554, GAPDH), as in step 6 of module M00001.
(4) D-Glyceraldehyde 3-phosphate <=> Glycerone phosphate. Reaction R01015 (TPI1), as in step 5 of module M00001.
(5) D-Glyceraldehyde 3-phosphate + Glycerone phosphate <=> D-Fructose 1,6-bisphosphate. Reaction R01068 (ALDOC, ALDOB, ALDOA), as in step 4 of module M00001.
(6) D-Fructose 1,6-bisphosphate <=> D-Fructose 6-phosphate. D-Fructose 1,6-bisphosphate + H2O <=> D-Fructose 6-phosphate + Orthophosphate (R00762, EC 3.1.3.11). Catalysed by fructose-1,6-bisphosphatase I: 138287564.
(7) D-Fructose 6-phosphate + D-Glyceraldehyde 3-phosphate <=> D-Erythrose 4-phosphate + D-Xylulose 5-phosphate. Reaction R01067 (TKT, TKTL1), as in step 8 of module M00004.
(8) D-Erythrose 4-phosphate + Glycerone phosphate <=> Sedoheptulose 1,7-bisphosphate. Sedoheptulose 1,7-bisphosphate <=> Glycerone phosphate + D-Erythrose 4-phosphate (R01829, EC 4.1.2.13). Catalysed by fructose-bisphosphate aldolase, class I: ALDOC, ALDOB, ALDOA.
(9) From the product of step 7: D-Erythrose 4-phosphate + D-Fructose 6-phosphate <=> Sedoheptulose 7-phosphate + D-Glyceraldehyde 3-phosphate. Reaction R08575 (TALDO1), as in step 7 of module M00004.
(10) From the product of step 8: Sedoheptulose 1,7-bisphosphate <=> Sedoheptulose 7-phosphate. Reaction R01845. No gene is listed for this step.
(11) Sedoheptulose 7-phosphate + D-Glyceraldehyde 3-phosphate <=> D-Ribose 5-phosphate + D-Xylulose 5-phosphate. Reaction R01641 (TKT, TKTL1), as in step 6 of module M00004.
(12) D-Ribose 5-phosphate <=> D-Ribulose 5-phosphate. Reaction R01056 (RPIA, 138256707), as in step 5 of module M00004.
(13) From the product of step 11: D-Xylulose 5-phosphate <=> D-Ribulose 5-phosphate. Reaction R01529 (RPE), as in step 4 of module M00004.
(14) D-Ribulose 5-phosphate <=> D-Ribulose 1,5-bisphosphate. Reaction R01523. No gene is listed for this step.

## Photorespiration (module M00532, partly present)
(1) D-Ribulose 1,5-bisphosphate <=> 2-Phosphoglycolate + 3-Phospho-D-glycerate. Reaction R03140. No gene is listed for this step.
(2) 2-Phosphoglycolate <=> Glycolate. 2-Phosphoglycolate + H2O <=> Glycolate + Orthophosphate (R01334, EC 3.1.3.18). Catalysed by phosphoglycolate phosphatase: PGP (138261088).
(3) Glycolate + Oxygen <=> Glyoxylate + Hydrogen peroxide (R00475, EC 1.1.3.15). Catalysed by (S)-2-hydroxy-acid oxidase: HAO2 (138248958), HAO1 (138295693).
(4) Hydrogen peroxide => Oxygen. Reaction R00009. No gene is listed for this step.
